AGORA 1.03 Porphyromonas uenonis DSM 23387: genome-scale metabolic model of Porphyromonas uenonis DSM 23387
AGORA reconstructs the metabolism of human gut microbes semi-automatically (Magnusdottir et al. 2017, PMID 27893703).

The model has 937 reactions, 904 metabolites and 432 genes. Metabolites by compartment: cytosol 811, extracellular space 93.

Subsystems (reactions, genes):
- Fatty acid synthesis: 109, 8
- Exchange/demand reaction: 101, 97
- Transport, extracellular: 98, 24
- Glycerophospholipid metabolism: 90, 11
- Nucleotide interconversion: 56, 22
- Lipopolysaccharide biosynthesis: 29, 7
- Vitamin B12 metabolism: 28, 18
- Folate metabolism: 27, 20
- Pyrimidine synthesis: 24, 17
- Glycolysis/gluconeogenesis: 22, 19
- NAD metabolism: 20, 15
- Peptide metabolism: 18, 3
- Cell wall biosynthesis: 18, 15
- Terpenoid backbone biosynthesis: 15, 8
- Valine, leucine, and isoleucine metabolism: 13, 6
- Glycine, serine, alanine, and threonine metabolism: 12, 16
- Pyrimidine catabolism: 12, 9
- Pentose phosphate pathway: 12, 11
- Citric acid cycle: 12, 13
- CoA synthesis: 11, 9
- Purine synthesis: 11, 9
- Vitamin B2 metabolism: 11, 11
- Arginine and proline metabolism: 10, 6
- Butanoate metabolism: 10, 8
- Aminosugar metabolism: 10, 8
- Ubiquinone and other terpenoid-quinone biosynthesis: 10, 17
- Purine catabolism: 9, 7
- Starch and sucrose metabolism: 9, 7
- Vitamin B6 metabolism: 9, 6
- Propanoate metabolism: 8, 10
- Methionine and cysteine metabolism: 8, 5
- Pyruvate metabolism: 7, 8
- Phenylalanine metabolism: 7, 7
- Lysine metabolism: 6, 4
- Thiamine metabolism: 6, 6
- Biotin metabolism: 6, 5
- Fructose and mannose metabolism: 6, 6
- Tryptophan metabolism: 4, 2
- Alanine and aspartate metabolism: 4, 3
- Reactions with no subsystem: 4, 3
- Cholesterol metabolism: 4, 3
- Histidine metabolism: 4, 5
- Glutamate metabolism: 4, 4
- Fatty acid oxidation: 3, 4
- Pentose and glucuronate interconversions: 3, 4
- Urea cycle: 3, 2
- Heme synthesis: 3, 3
- Galactose metabolism: 3, 3
- Nucleotide salvage pathway: 3, 2
- Ascorbate and aldarate metabolism: 2, 2
- Aminobenzoate degradation: 2, 3
- beta-Alanine metabolism: 2, 2
- Glutathione metabolism: 2, 3
- Others: 2, 2
- Nucleotide sugar metabolism: 2, 2
- Miscellaneous: 2, 0
- ROS detoxification: 2, 3
- Tyrosine metabolism: 1, 2
- tRNA Charging: 1, 1
- Tetrahydrobiopterin metabolism: 1, 1
- Unassigned: 1, 1
- Oxidative phosphorylation: 1, 0
- Vitamin A metabolism: 1, 2
- Glyoxylate and dicarboxylate metabolism: 1, 2
- Sulfur metabolism: 1, 1
- Bile acid synthesis: 1, 2

Biomass reaction biomass371: 0.0030965 10-Formyltetrahydrofolate + 0.0030965 2-Demethylmenaquinone 8 + 0.0030965 5-Methyltetrahydrofolate + 0.0030965 acyl carrier protein + 0.025011 Peptidoglycan polymer (n subunits) + 0.0030965 Adenosylcobalamin + 0.42793 L-alanine + 0.0030965 S-Adenosyl-L-methionine + 0.2467 L-argininium(1+) + 0.20083 L-asparagine + 0.20083 L-aspartate(1-) + 40.1102 ATP + 0.0030965 calcium(2+) + 0.0030965 Chloride + 0.010648 cardiolipin (tetraoctadecanoyl, n-C18:0) + 0.010648 cardiolipin (14-methyl-hexadecanoyl, anteiso-C17) + 0.010648 cardiolipin (15-methyl-hexadecanoyl, iso-C17) + 0.0030965 Coenzyme A + 0.0030965 Co2+ + 0.025011 core oligosaccharide lipid A + 0.084104 CTP + 0.0030965 Cu2+ + 0.076146 L-cysteine + 0.015135 dATP + 0.016906 dCTP + 0.016906 dGTP + DNA replication + 0.015135 dTTP + 0.0030965 Flavin adenine dinucleotide oxidized + 0.0030965 Fe2+ + 0.0030965 Fe3+ + 0.21909 L-glutamine + 0.21909 L-glutamate(1-) + 0.50987 Glycine + 0.0030965 Reduced glutathione + 0.13541 GTP + 35.5403 Water + 0.079264 L-histidine + 0.2418 L-isoleucine + 0.0030965 potassium + 0.37539 L-leucine + 0.28544 L-lysinium(1+) + 0.1278 L-methionine + 0.0030965 magnesium + 0.0030965 Mn2+ + 0.0030965 Menaquinone 8 + 0.0030965 Nicotinamide adenine dinucleotide + 0.0030965 Nicotinamide adenine dinucleotide phosphate + 0.010648 phosphatidylethanolamine (dioctadecanoyl, n-C18:0) + 0.010648 Phosphatidylethanolamine (14-methyl-hexadecanoyl, anteiso-C17) + 0.010648 Phosphatidylethanolamine (15-methyl-hexadecanoyl, iso-C17) + 0.010648 Phosphatidylglycerol (dioctadecanoyl, n-C18:0) + 0.010648 Phosphatidylglycerol (14-methyl-hexadecanoyl, anteiso-C17) + 0.010648 Phosphatidylglycerol (15-methyl-hexadecanoyl, iso-C17) + 0.15452 L-phenylalanine + 0.0030965 Protoheme + 0.18435 L-proline + Protein biosynthesis + 0.0030965 Putrescine + 0.0030965 Pyridoxal 5-phosphate + 0.0030965 Ubiquinone-8 + 0.0030965 Riboflavin + RNA transcription + 0.17946 L-serine + 0.0030965 Siroheme + 0.0030965 sulfate + 0.0030965 Spermidine + 0.0030965 5,6,7,8-Tetrahydrofolate + 0.0030965 Thiamine diphosphate + 0.21107 L-threonine + 0.047202 L-tryptophan + 0.12068 L-tyrosine + 0.025011 Undecaprenyl diphosphate + 0.090832 UTP + 0.35223 L-valine + 0.0030965 Zinc => 0.025011 Peptidoglycan polymer (n-1 subunits) + 40 ADP + 0.0030965 apoprotein + Produced biomass + 0.0030965 Cobinamide + 0.0030965 5,6-Dimethylbenzimidazole + 40 proton + 39.9969 hydrogenphosphate + 0.4846 Diphosphate